A KEGG organism pathway
Organism: Pseudomonas sp. CCOS 191 (Prokaryotes > Bacteria > other Gammaproteobacteria > Pseudomonas)
Derived from the reference map by orthology, which does not show that the pathway is active here.

Reaction sequence 1
1) Betaine => N,N-Dimethylglycine. Betaine + NADH + H+ + Oxygen <=> N,N-Dimethylglycine + NAD+ + Formaldehyde + H2O (R13016, EC 1.14.13.251). Catalysed by glycine betaine monooxygenase A: CCOS191_5012; glycine betaine monooxygenase B: CCOS191_5011.
2) N,N-Dimethylglycine => Sarcosine. N,N-Dimethylglycine + 2 Oxidized ferredoxin + H2O <=> Sarcosine + Formaldehyde + 2 Reduced ferredoxin + 2 H+ (R13028, EC 1.5.7.3). Catalysed by N,N-dimethylglycine/sarcosine dehydrogenase: stcD (CCOS191_5017); N,N-dimethylglycine/sarcosine dehydrogenase ferredoxin subunit: CCOS191_5016; N,N-dimethylglycine/sarcosine catabolism electron transfer flavoprotein subunit alpha: CCOS191_5015; N,N-dimethylglycine/sarcosine catabolism electron transfer flavoprotein subunit beta: CCOS191_5014.
3) Sarcosine => Glycine. Sarcosine + H2O + Oxygen <=> Glycine + Formaldehyde + Hydrogen peroxide (R00610, EC 1.5.3.1). Catalysed by sarcosine oxidase, subunit alpha: soxA (CCOS191_5002); sarcosine oxidase, subunit beta: soxB (CCOS191_5004); sarcosine oxidase, subunit delta: CCOS191_5003; sarcosine oxidase, subunit gamma: CCOS191_5001. Alternatively: Sarcosine + Tetrahydrofolate + Oxygen <=> Glycine + 5,10-Methylenetetrahydrofolate + Hydrogen peroxide (R12967, EC 1.5.3.24). Catalysed by sarcosine oxidase, subunit alpha: soxA; sarcosine oxidase, subunit beta: soxB; sarcosine oxidase, subunit delta: CCOS191_5003; sarcosine oxidase, subunit gamma: CCOS191_5001. Alternatively: Sarcosine + 2 Oxidized ferredoxin + H2O <=> Glycine + Formaldehyde + 2 Reduced ferredoxin + 2 H+ (R13029, EC 1.5.7.3). Catalysed by N,N-dimethylglycine/sarcosine dehydrogenase: stcD; N,N-dimethylglycine/sarcosine dehydrogenase ferredoxin subunit: CCOS191_5016; N,N-dimethylglycine/sarcosine catabolism electron transfer flavoprotein subunit alpha: CCOS191_5015; N,N-dimethylglycine/sarcosine catabolism electron transfer flavoprotein subunit beta: CCOS191_5014.
4) Glycine <=> L-Serine. 5,10-Methylenetetrahydrofolate + Glycine + H2O <=> Tetrahydrofolate + L-Serine (R00945, EC 2.1.2.1). Catalysed by glycine hydroxymethyltransferase: glyA1 (CCOS191_5005), glyA2 (CCOS191_4643).
5) L-Serine => Pyruvate. L-Serine <=> Pyruvate + Ammonia (R00220, EC 4.3.1.17, 4.3.1.19). Catalysed by L-serine dehydratase: sdaA3 (CCOS191_2831), sdaA2 (CCOS191_0999), sdaA1 (CCOS191_0330); threonine dehydratase: ilvA2 (CCOS191_2858), CCOS191_3940, ilvA1 (CCOS191_0269); L-serine/L-threonine ammonia-lyase: Sdsl (CCOS191_3134).

Reaction sequence 2
1) L-Aspartate => 4-Phospho-L-aspartate. ATP + L-Aspartate <=> ADP + 4-Phospho-L-aspartate (R00480, EC 2.7.2.4). Catalysed by aspartate kinase: lysC (CCOS191_1442).
2) 4-Phospho-L-aspartate => L-Aspartate 4-semialdehyde. L-Aspartate 4-semialdehyde + Orthophosphate + NADP+ <=> 4-Phospho-L-aspartate + NADPH + H+ (R02291, EC 1.2.1.11). Catalysed by aspartate-semialdehyde dehydrogenase: asd (CCOS191_1561).
3) L-Aspartate 4-semialdehyde <=> L-Homoserine. L-Homoserine + NAD+ <=> L-Aspartate 4-semialdehyde + NADH + H+ (R01773, EC 1.1.1.3). Catalysed by homoserine dehydrogenase: hom (CCOS191_1089). Alternatively: L-Homoserine + NADP+ <=> L-Aspartate 4-semialdehyde + NADPH + H+ (R01775, EC 1.1.1.3). Catalysed by homoserine dehydrogenase: hom.
4) L-Homoserine => O-Phospho-L-homoserine. ATP + L-Homoserine <=> ADP + O-Phospho-L-homoserine (R01771, EC 2.7.1.39). Catalysed by homoserine kinase type II: thrB (CCOS191_0078).
5) O-Phospho-L-homoserine => L-Threonine. O-Phospho-L-homoserine + H2O <=> L-Threonine + Orthophosphate (R01466, EC 4.2.3.1). Catalysed by threonine synthase: thrC (CCOS191_1090).

Reaction sequence 3
1) 3-Phospho-D-glycerate <=> 3-Phosphonooxypyruvate. 3-Phospho-D-glycerate + NAD+ <=> 3-Phosphonooxypyruvate + NADH + H+ (R01513, EC 1.1.1.95). Catalysed by D-3-phosphoglycerate dehydrogenase / 2-oxoglutarate reductase: serA (CCOS191_0263).
2) 3-Phosphonooxypyruvate <=> O-Phospho-L-serine. O-Phospho-L-serine + 2-Oxoglutarate <=> 3-Phosphonooxypyruvate + L-Glutamate (R04173, EC 2.6.1.52). Catalysed by phosphoserine aminotransferase: serC (CCOS191_3882).
3) O-Phospho-L-serine => L-Serine. O-Phospho-L-serine + H2O <=> L-Serine + Orthophosphate (R00582, EC 3.1.3.3). Catalysed by phosphoserine phosphatase: CCOS191_0577.

Reaction sequence 4
1) Choline => Betaine aldehyde. Choline + Acceptor <=> Betaine aldehyde + Reduced acceptor (R01025, EC 1.1.99.1). Catalysed by choline dehydrogenase: betA (CCOS191_0423).
2) Betaine aldehyde => Betaine. Betaine aldehyde + NAD+ + H2O <=> Betaine + NADH + 2 H+ (R02565, EC 1.2.1.8). Catalysed by betaine-aldehyde dehydrogenase: CCOS191_4601, betB (CCOS191_0424). Alternatively: Betaine aldehyde + NADP+ + H2O <=> Betaine + NADPH + 2 H+ (R02566, EC 1.2.1.8). Catalysed by betaine-aldehyde dehydrogenase: CCOS191_4601, betB.

Reaction sequence 5
1) Glycine + Lipoylprotein <=> [Protein]-S8-aminomethyldihydrolipoyllysine + CO2 (R03425, EC 1.4.4.2). Catalysed by glycine cleavage system P protein (glycine dehydrogenase): gcvP2 (CCOS191_0218), gcvP1 (CCOS191_1000).
2) [Protein]-S8-aminomethyldihydrolipoyllysine + Tetrahydrofolate <=> Dihydrolipoylprotein + 5,10-Methylenetetrahydrofolate + Ammonia (R04125, EC 2.1.2.10). Catalysed by glycine cleavage system T protein (aminomethyltransferase): gcvT1 (CCOS191_0216), gcvT2 (CCOS191_0998).
3) Dihydrolipoylprotein => Lipoylprotein. Dihydrolipoylprotein + NAD+ <=> Lipoylprotein + NADH + H+ (R03815, EC 1.8.1.4). Catalysed by dihydrolipoyl dehydrogenase: lpd3 (CCOS191_5262), lpdV (CCOS191_1449), lpdG (CCOS191_1619).
4) From the substrate of step 2: Glycine + Tetrahydrofolate => Ammonia + 5,10-Methylenetetrahydrofolate. Glycine + Tetrahydrofolate + NAD+ <=> 5,10-Methylenetetrahydrofolate + Ammonia + CO2 + NADH + H+ (R01221, EC 1.4.1.27). Catalysed by glycine cleavage system P protein (glycine dehydrogenase): gcvP2, gcvP1; dihydrolipoyl dehydrogenase: lpd3, lpdV, lpdG; glycine cleavage system T protein (aminomethyltransferase): gcvT1, gcvT2; glycine cleavage system H protein: gcvH2 (CCOS191_0217), gcvH1 (CCOS191_1001).

Further reactions
L-Aspartate 4-semialdehyde => L-2,4-Diaminobutanoate. L-Glutamate + L-Aspartate 4-semialdehyde <=> 2-Oxoglutarate + L-2,4-Diaminobutanoate (R06977, EC 2.6.1.76). Catalysed by diaminobutyrate-2-oxoglutarate transaminase: ectB (CCOS191_2906), rhbA (CCOS191_3659).
L-Cystathionine <=> L-Cysteine. L-Cystathionine + H2O <=> L-Cysteine + Ammonia + 2-Oxobutanoate (R01001, EC 4.4.1.1). Catalysed by cystathionine gamma-lyase: metC (CCOS191_3987), CCOS191_4038.
L-Threonine <=> Glycine. L-Threonine <=> Glycine + Acetaldehyde (R00751, EC 4.1.2.48). Catalysed by threonine aldolase: ltaE (CCOS191_5006).
Glycine <=> L-2-Amino-3-oxobutanoic acid. Acetyl-CoA + Glycine <=> CoA + L-2-Amino-3-oxobutanoic acid (R00371, EC 2.3.1.29). Catalysed by glycine C-acetyltransferase: CCOS191_4059.
Aminoacetone => Methylglyoxal. Aminoacetone + H2O + Oxygen <=> Methylglyoxal + Ammonia + Hydrogen peroxide (R02529, EC 1.4.3.4). Catalysed by monoamine oxidase: CCOS191_3025, CCOS191_3034, CCOS191_3230, CCOS191_3239, CCOS191_2646, CCOS191_0507.
Glycine <=> L-Allothreonine. L-Allothreonine <=> Glycine + Acetaldehyde (R06171, EC 4.1.2.48). Catalysed by threonine aldolase: ltaE.
L-Threonine => 2-Oxobutanoate. L-Threonine <=> 2-Oxobutanoate + Ammonia (R00996, EC 4.3.1.19). Catalysed by threonine dehydratase: ilvA2, CCOS191_3940, ilvA1; L-serine/L-threonine ammonia-lyase: Sdsl.
L-Serine => Phosphatidylserine. CDP-diacylglycerol + L-Serine <=> CMP + Phosphatidylserine (R01800, EC 2.7.8.8). Catalysed by CDP-diacylglycerol---serine O-phosphatidyltransferase: CCOS191_0731.
L-Serine => L-Tryptophan. L-Serine + Indoleglycerol phosphate <=> L-Tryptophan + D-Glyceraldehyde 3-phosphate + H2O (R02722, EC 4.2.1.20). Catalysed by tryptophan synthase alpha chain: trpA (CCOS191_0038); tryptophan synthase beta chain: trpB (CCOS191_0039).
D-Glycerate <=> Hydroxypyruvate. D-Glycerate + NAD+ <=> Hydroxypyruvate + NADH + H+ (R01388, EC 1.1.1.29, 1.1.1.81). Catalysed by glycerate dehydrogenase: hprA (CCOS191_4539); glyoxylate/hydroxypyruvate/2-ketogluconate reductase: ghrB1 (CCOS191_0886).
D-Glycerate <=> Hydroxypyruvate. D-Glycerate + NADP+ <=> Hydroxypyruvate + NADPH + H+ (R01392, EC 1.1.1.79, 1.1.1.81). Catalysed by glyoxylate/hydroxypyruvate/2-ketogluconate reductase: ghrB1.
D-Glycerate => 2-Phospho-D-glycerate. D-Glycerate + ATP <=> 2-Phospho-D-glycerate + ADP (R08572, EC 2.7.1.165). Catalysed by glycerate 2-kinase: glxK (CCOS191_2228); glycerate 2-kinase: ttuD (CCOS191_3721).
2-Phospho-D-glycerate <=> 3-Phospho-D-glycerate (R01518, EC 5.4.2.12). Catalysed by 2,3-bisphosphoglycerate-independent phosphoglycerate mutase: gpmI (CCOS191_0430).

Compounds on the reference map, across all species
CO2; Ammonia; Pyruvate; Glycine; Glyoxylate; L-Aspartate; L-Serine; L-Tryptophan; L-Cysteine; Tetrahydrofolate; 2-Oxobutanoate; Choline; 5,10-Methylenetetrahydrofolate; Hydroxypyruvate; L-Threonine; 3-Phospho-D-glycerate; Sarcosine; D-Glycerate; L-Homoserine; Creatine; 5-Aminolevulinate; L-Aspartate 4-semialdehyde; Methylglyoxal; Betaine aldehyde; Guanidinoacetate; 2-Phospho-D-glycerate; Betaine; D-Serine; 1,3-Diaminopropane; O-Phospho-L-serine; N,N-Dimethylglycine; O-Phospho-L-homoserine; [Protein]-S8-aminomethyldihydrolipoyllysine; Aminoacetone; Lipoylprotein; L-Cystathionine; Phosphatidylserine; Dihydrolipoylprotein; 4-Phospho-L-aspartate; (R)-1-Aminopropan-2-ol; 3-Phosphonooxypyruvate; L-2,4-Diaminobutanoate; L-2-Amino-3-oxobutanoic acid; L-Allothreonine; Ectoine; N(gamma)-Acetyldiaminobutyrate; 5-Hydroxyectoine; N(alpha)-Acetyl-L-2,4-diaminobutyrate

This pathway is Glycine, serine and threonine metabolism - Pseudomonas sp. CCOS 191.
KEGG pathway psec00260
Class: Metabolism > Amino acid metabolism

Serine is derived from 3-phospho-D-glycerate, an intermediate of glycolysis, and glycine is derived from serine. Threonine is an essential amino acid, which animals cannot synthesize. In bacteria and plants, threonine is derived from aspartate.

Modules complete in this genome
Serine biosynthesis, glycerate-3P => serine (M00020)
Threonine biosynthesis, aspartate => homoserine => threonine (M00018)
Betaine biosynthesis, choline => betaine (M00555)
Glycine cleavage system (M00621)
Betaine degradation, bacteria, betaine => pyruvate (M00975)

Related pathways
Glycolysis / Gluconeogenesis; Citrate cycle (TCA cycle); Purine metabolism; Alanine, aspartate and glutamate metabolism; Cysteine and methionine metabolism; Valine, leucine and isoleucine biosynthesis; Lysine biosynthesis; Arginine and proline metabolism; Cyanoamino acid metabolism; D-Amino acid metabolism; Glycerophospholipid metabolism; Pyruvate metabolism; Glyoxylate and dicarboxylate metabolism; Propanoate metabolism; Methane metabolism; Porphyrin metabolism; Sulfur metabolism
